Lactobacillus pantheris DSM 15945 = JCM 12539 = NBRC 106106 (Tjmoutinho/Lactobacillus): Glycolysis / Gluconeogenesis
Organism: Lacticaseibacillus pantheris DSM 15945 = JCM 12539 = NBRC 106106
18 reactions and 45 genes.
The model file names no subsystems; reactions are grouped by the subsystem or pathway that their identifiers have in BiGG, VMH, KEGG or MetaCyc, so a group may be only a fragment of its pathway.

- ATP + Oxaloacetate => ADP + CO2 + Phosphoenolpyruvate in the cytosol. ATP:oxaloacetate carboxy-lyase (transphosphorylating;phosphoenolpyruvate-forming) (EC 4.1.1.49), encoded by 1423783_._3_._peg_._1033.
- Oxaloacetate + ITP <=> CO2 + Phosphoenolpyruvate + IDP in the cytosol. ITP:oxaloacetate carboxy-lyase (adding ITP; phosphoenolpyruvate-forming) (EC 4.1.1.32), encoded by 1423783_._3_._peg_._889 or 1423783_._3_._peg_._890.
- ATP + Pyruvate <=> ADP + Phosphoenolpyruvate + H+ in the cytosol. ATP:pyruvate 2-O-phosphotransferase (EC 2.7.1.40), encoded by 1423783_._3_._peg_._1487 or 1423783_._3_._peg_._1488.
- 2-Phospho-D-glycerate <=> H2O + Phosphoenolpyruvate in the cytosol. 2-phospho-D-glycerate hydro-lyase (phosphoenolpyruvate-forming) (EC 4.2.1.11), encoded by 1423783_._3_._peg_._1535 or 1423783_._3_._peg_._1536 or 1423783_._3_._peg_._1537 or 1423783_._3_._peg_._1948 or 1423783_._3_._peg_._1949 or 1423783_._3_._peg_._2623.
- H2O + Salicin-6P => beta-D-Glucose 6-phosphate + Saligenin in the cytosol. Salicin 6-phosphate glucohydrolase (EC 3.2.1.86), encoded by (1423783_._3_._peg_._1169 or 1423783_._3_._peg_._1170 or 1423783_._3_._peg_._1171 or 1423783_._3_._peg_._1173 or 1423783_._3_._peg_._1179 or 1423783_._3_._peg_._2568 or 1423783_._3_._peg_._2569 or 1423783_._3_._peg_._750 or 1423783_._3_._peg_._752 or 1423783_._3_._peg_._753 or 1423783_._3_._peg_._788) or (1423783_._3_._peg_._1169 or 1423783_._3_._peg_._1170 or 1423783_._3_._peg_._1171 or 1423783_._3_._peg_._1173 or 1423783_._3_._peg_._1179 or 1423783_._3_._peg_._2568 or 1423783_._3_._peg_._2569 or 1423783_._3_._peg_._750 or 1423783_._3_._peg_._752 or 1423783_._3_._peg_._753 or 1423783_._3_._peg_._788).
- beta-D-Glucose 6-phosphate <=> D-fructose-6-phosphate in the cytosol. beta-D-Glucose 6-phosphate ketol-isomerase (EC 5.3.1.9), encoded by 1423783_._3_._peg_._2059 or 1423783_._3_._peg_._2060.
- ATP + beta-D-Glucose <=> ADP + H+ + beta-D-Glucose 6-phosphate in the cytosol. ATP:beta-D-glucose 6-phosphotransferase (EC 2.7.1.1, 2.7.1.2), encoded by 1423783_._3_._peg_._1889.
- D-glucose-6-phosphate <=> beta-D-Glucose 6-phosphate in the cytosol. alpha-D-Glucose 6-phosphate ketol-isomerase (EC 5.1.3.15, 5.3.1.9), encoded by 1423783_._3_._peg_._2059 or 1423783_._3_._peg_._2060.
- NAD + Phosphate + Glyceraldehyde3-phosphate <=> NADH + H+ + 1,3-Bisphospho-D-glycerate in the cytosol. D-Glyceraldehyde-3-phosphate:NAD+ oxidoreductase(phosphorylating) (EC 1.2.1.12, 1.2.1.59), encoded by 1423783_._3_._peg_._1525 or 1423783_._3_._peg_._1952.
- ATP + 3-Phosphoglycerate <=> ADP + 1,3-Bisphospho-D-glycerate in the cytosol. ATP:3-phospho-D-glycerate 1-phosphotransferase (EC 2.7.2.3), encoded by 1423783_._3_._peg_._1951.
- Oxaloacetate + GTP => CO2 + GDP + Phosphoenolpyruvate in the cytosol. GTP:oxaloacetate carboxy-lyase (adding GTP;phosphoenolpyruvate-forming) (EC 4.1.1.32), encoded by 1423783_._3_._peg_._889 or 1423783_._3_._peg_._890.
- NAD + L-Lactate <=> NADH + Pyruvate + H+ in the cytosol. (S)-Lactate:NAD+ oxidoreductase (EC 1.1.1.27), encoded by (1423783_._3_._peg_._1370 or 1423783_._3_._peg_._1371 or 1423783_._3_._peg_._1570 or 1423783_._3_._peg_._1571 or 1423783_._3_._peg_._1572) or (1423783_._3_._peg_._1370 or 1423783_._3_._peg_._1371 or 1423783_._3_._peg_._1570 or 1423783_._3_._peg_._1571 or 1423783_._3_._peg_._1572).
- Pyruvate + TPP + H+ => CO2 + 2-Hydroxyethyl-ThPP in the cytosol. pyruvate:thiamin diphosphate acetaldehydetransferase (decarboxylating) (EC 1.2.4.1, 2.2.1.6, 4.1.1.1), encoded by 1423783_._3_._peg_._1452.
- Glyceraldehyde3-phosphate <=> Glycerone-phosphate in the cytosol. D-glyceraldehyde-3-phosphate aldose-ketose-isomerase (EC 5.3.1.1), encoded by 1423783_._3_._peg_._1950.
- H2O + Arbutin-6P => Quinol + beta-D-Glucose 6-phosphate in the cytosol. Arbutin 6-phosphate glucohydrolase (EC 3.2.1.86), encoded by (1423783_._3_._peg_._1169 or 1423783_._3_._peg_._1170 or 1423783_._3_._peg_._1171 or 1423783_._3_._peg_._1173 or 1423783_._3_._peg_._1179 or 1423783_._3_._peg_._2568 or 1423783_._3_._peg_._2569 or 1423783_._3_._peg_._750 or 1423783_._3_._peg_._752 or 1423783_._3_._peg_._753 or 1423783_._3_._peg_._788) or (1423783_._3_._peg_._1169 or 1423783_._3_._peg_._1170 or 1423783_._3_._peg_._1171 or 1423783_._3_._peg_._1173 or 1423783_._3_._peg_._1179 or 1423783_._3_._peg_._2568 or 1423783_._3_._peg_._2569 or 1423783_._3_._peg_._750 or 1423783_._3_._peg_._752 or 1423783_._3_._peg_._753 or 1423783_._3_._peg_._788).
- 2-Phospho-D-glycerate <=> 3-Phosphoglycerate in the cytosol. 2-Phospho-D-glycerate 2,3-phosphomutase (EC 5.4.2.1, 5.4.2.11, 5.4.2.12), encoded by 1423783_._3_._peg_._2357 or 1423783_._3_._peg_._2387.
- NAD + Ethanol <=> NADH + H+ + Acetaldehyde in the cytosol. Ethanol:NAD+ oxidoreductase (EC 1.1.1.1, 1.1.1.71), encoded by (1423783_._3_._peg_._1750 or 1423783_._3_._peg_._1751 or 1423783_._3_._peg_._2624 or 1423783_._3_._peg_._2625 or 1423783_._3_._peg_._994) or (1423783_._3_._peg_._1750 or 1423783_._3_._peg_._1751 or 1423783_._3_._peg_._2624 or 1423783_._3_._peg_._2625 or 1423783_._3_._peg_._994).
- Glucose-1-phosphate <=> D-glucose-6-phosphate in the cytosol. alpha-D-Glucose 1-phosphate 1,6-phosphomutase (EC 5.4.2.2, 5.4.2.5), encoded by (1423783_._3_._peg_._1966 or 1423783_._3_._peg_._1967) or 1423783_._3_._peg_._2420.